bacterial bioluminescence in Phenylobacterium zucineum
Subsystem of Phenylobacterium-zucineum (paromita98/RECONSTRUCTION-OF-GENOME-SCALE-METABOLIC-MODEL), a genome-scale metabolic model of Phenylobacterium zucineum. It holds 20 reactions and 6 genes.

1. Palmitoyl-CoA hydrolase (rxn00943_c0), EC 3.1.2.2
   H2O + Palmitoyl-CoA -> H+ + CoA + Palmitate  (cytosol)

2. Dodecanoyl-[acyl-carrier-protein] hydrolase (rxn06556_c0), EC 3.1.2.21
   H2O + Dodecanoyl-ACP -> H+ + ACP + ddca  (cytosol)
   Genes: NC_011143_1_166712_164898 or NC_011143_1_252048_249799 or NC_011144_1_1187991_1190270 or NC_011144_1_1671733_1669280 or NC_011144_1_1673656_1675590 or NC_011144_1_3221636_3219561

3. fatty-acyl-ACP hydrolase (rxn08433_c0), EC 3.1.2.14
   H2O + Decanoyl-ACP -> H+ + ACP + Decanoate  (cytosol)

4. fatty-acyl-ACP hydrolase (rxn08434_c0), EC 3.1.2.14
   H2O + Myristoyl-ACP -> H+ + ACP + Myristic acid  (cytosol)

5. fatty-acyl-ACP hydrolase (rxn08438_c0), EC 3.1.2.14
   H2O + Octanoyl-ACP -> H+ + ACP + octanoate  (cytosol)

6. decanoyl-CoA hydrolase (rxn08439_c0), EC 3.1.2.2
   H2O + Decanoyl-CoA -> H+ + CoA + Decanoate  (cytosol)

7. lauroyl-CoA hydrolase (rxn08440_c0), EC 3.1.2.2
   H2O + Lauroyl-CoA -> H+ + CoA + ddca  (cytosol)

8. myristoyl-CoA hydrolase (rxn08441_c0), EC 3.1.2.2
   H2O + Myristoyl-CoA -> H+ + CoA + Myristic acid  (cytosol)

9. Stearoyl-CoA hydrolase (rxn08444_c0), EC 3.1.2.2
   H2O + strcoa -> H+ + CoA + ocdca  (cytosol)

10. fatty-acyl-ACP hydrolase (rxn09456_c0), EC 3.1.2.14
   H2O + Octadecanoyl-ACP -> H+ + ACP + ocdca  (cytosol)

11. Icosanoyl-CoA hydrolase (rxn11710_c0), EC 3.1.2.2
   H2O + Icosanoyl-CoA -> 2 H+ + CoA + Arachidic acid  (cytosol)

12. Oleoyl-CoA hydrolase (rxn11711_c0), EC 3.1.2.2
   H2O + Oleoyl-CoA -> H+ + CoA + Oleate  (cytosol)

13. Linoleoyl-CoA hydrolase (rxn11712_c0), EC 3.1.2.2
   H2O + Linoleoyl-CoA -> 2 H+ + CoA + Linoleate  (cytosol)

14. rxn11713 (rxn11713_c0), EC 3.1.2.2
   H2O + alpha-Linolenoyl-CoA -> 2 H+ + CoA + Linolenate  (cytosol)

15. rxn11714 (rxn11714_c0), EC 3.1.2.2
   H2O + (5Z,8Z,11Z,14Z,17Z)-Icosapentaenoyl-CoA -> 2 H+ + CoA + Eicosapentaenoic acid  (cytosol)

16. rxn11715 (rxn11715_c0), EC 3.1.2.2
   H2O + (4Z,7Z,10Z,13Z,16Z,19Z)-Docosahexaenoyl-CoA -> 2 H+ + CoA + Docosahexaenoic acid  (cytosol)

17. rxn11716 (rxn11716_c0), EC 3.1.2.2
   H2O + gamma-Linolenoyl-CoA -> 2 H+ + CoA + Gamolenic acid  (cytosol)

18. rxn11717 (rxn11717_c0), EC 3.1.2.2
   H2O + 8,11,14-Icosatrienoyl-CoA -> 2 H+ + CoA + 8,11,14-Icosatrienoate  (cytosol)

19. rxn11718 (rxn11718_c0), EC 3.1.2.2
   H2O + Arachidonyl-CoA -> 2 H+ + CoA + Arachidonate  (cytosol)

20. RXN-9548 (rxn34724_c0), EC 3.1.2.14
   H2O + Stearoyl-[acyl-carrier protein] -> H+ + ACP + ocdca  (cytosol)

Genes: NC_011143_1_166712_164898, NC_011143_1_252048_249799, NC_011144_1_1187991_1190270, NC_011144_1_1671733_1669280, NC_011144_1_1673656_1675590, NC_011144_1_3221636_3219561